D-Amino acid metabolism - Streptococcus agalactiae SA20
KEGG pathway sags00470
Organism: Streptococcus agalactiae SA20 (Prokaryotes > Bacteria > Bacilli > Streptococcus)
Projected from a reference pathway through KEGG orthologs, so not all of it need apply to this organism.
Class: Metabolism > Metabolism of other amino acids

## Reactions
L-Alanine <=> D-Alanine (R00401, EC 5.1.1.1). Catalysed by alanine racemase: alr (SaSA20_1397).
D-Alanine => D-Alanyl-D-alanine. ATP + 2 D-Alanine <=> ADP + Orthophosphate + D-Alanyl-D-alanine (R01150, EC 6.3.2.4). Catalysed by D-alanine-D-alanine ligase: ddl (SaSA20_0642).
D-Alanine => O-D-Alanyl-poly(ribitol phosphate). ATP + D-Alanine + Poly(ribitol phosphate) <=> AMP + Diphosphate + O-D-Alanyl-poly(ribitol phosphate) (R02718, EC 6.1.1.13). Catalysed by D-alanine--poly(phosphoribitol) ligase subunit 1: dltA (SaSA20_1499); D-alanine--poly(phosphoribitol) ligase subunit 2: dltC (SaSA20_1497).
D-Glutamate => UDP-N-acetylmuramoyl-L-alanyl-D-glutamate. ATP + UDP-N-acetylmuramoyl-L-alanine + D-Glutamate <=> ADP + Orthophosphate + UDP-N-acetylmuramoyl-L-alanyl-D-glutamate (R02783, EC 6.3.2.9). Catalysed by UDP-N-acetylmuramoylalanine--D-glutamate ligase: murD (SaSA20_0462).
L-Glutamate <=> D-Glutamate (R00260, EC 5.1.1.3). Catalysed by glutamate racemase: murI (SaSA20_1318).
